. (ModelSEED/MicrobiomeNotebooks): Riboflavin metabolism
Organism: Blautia hansenii DSM 20583
10 reactions and 5 genes.
The model file names no subsystems; reactions are grouped by the subsystem or pathway that their identifiers have in BiGG, VMH, KEGG or MetaCyc, so a group may be only a fragment of its pathway.

reaction | equation | compartment | EC | gene rule | PMID
D-ribulose 5-phosphate formate-lyase (L-3,4-dihydroxybutan-2-one 4-phosphate-forming) | D-Ribulose5-phosphate -> Formate + H+ + 3-4-dihydroxy-2-butanone4-phosphate | cytosol | 4.1.99.12 | KPMKPI_10015 | -
5-amino-6-(D-ribitylamino)uracil butanedionetransferase | 4--1-D-Ribitylamino-5-aminouracil + 3-4-dihydroxy-2-butanone4-phosphate -> 2 H2O + Phosphate + H+ + 6-7-Dimethyl-8--1-D-ribityllumazine | cytosol | 2.5.1.78 | KPMKPI_10010 | -
6,7-Dimethyl-8-(1-D-ribityl)lumazine:6,7-dimethyl-8-(1-D-ribityl)lumazine 2,3-butanediyltransferase | H+ + 2 6-7-Dimethyl-8--1-D-ribityllumazine -> Riboflavin + 4--1-D-Ribitylamino-5-aminouracil | cytosol | 2.5.1.9 | KPMKPI_10020 | -
ATP:riboflavin 5'-phosphotransferase | ATP + Riboflavin <-> ADP + FMN + H+ | cytosol | 2.7.1.26 | KPMKPI_05635 | -
ATP:FMN adenylyltransferase | ATP + FMN -> PPi + FAD | cytosol | 2.7.7.2 | KPMKPI_05635 | -
GTP 7,8-8,9-dihydrolase (diphosphate-forming) | 3 H2O + GTP -> PPi + Formate + 3 H+ + 2,5-Diamino-6-(5'-phosphoribosylamino)-4-pyrimidineone | cytosol | 3.5.4.25 | KPMKPI_10015 | -
2,5-Diamino-6-hydroxy-4-(5-phosphoribosylamino)-pyrimidine 2-aminohydrolase | H2O + H+ + 2,5-Diamino-6-(5'-phosphoribosylamino)-4-pyrimidineone -> NH3 + 5-Amino-6--5-phosphoribosylaminouracil | cytosol | 3.5.4.26 | KPMKPI_10025 | -
5-amino-6-(5-phosphoribitylamino)uracil:NADP+ 1'-oxidoreductase | NADP + 5-Amino-6--5-phosphoribitylaminouracil <-> NADPH + H+ + 5-Amino-6--5-phosphoribosylaminouracil | cytosol | 1.1.1.193 | KPMKPI_10025 | -
2,5-diamino-6-ribitylamino-4(3H)-pyrimidinone 5'-phosphate deaminase | H2O + H+ + 2,5-diamino-6-ribitylamino-4(3H)-pyrimidinone 5'-phosphate -> NH3 + 5-Amino-6--5-phosphoribitylaminouracil | cytosol | 3.5.4.- | KPMKPI_10025 | -
pyrimidine phosphatase | H2O + 5-Amino-6--5-phosphoribitylaminouracil -> Phosphate + 4--1-D-Ribitylamino-5-aminouracil | cytosol | 3.1.3.-, 3.1.3.104 | - | -